Transport, extracellular in Staphylococcus aureus subsp aureus 21269 (part 2 of 2)
Subsystem of AGORA2 Staphylococcus aureus subsp aureus 21269, a genome-scale metabolic model of Staphylococcus aureus subsp aureus 21269, version 2.01. It holds 194 reactions and 146 genes.

- Glycine [extracellular space] + H+ [extracellular space] <-> Glycine [cytosol] + H+ [cytosol]. Glycine Reversible Transport via Proton Symport, encoded by 904749.3.1847_7.peg or 904749.3.266_7.peg. MetaNetX MNXR100368.
- H2O [extracellular space] <-> H2O [cytosol]. H2O Transport via Diffusion, no gene assigned. MetaNetX MNXR98641.
- Hydrogen sulfide [extracellular space] <-> Hydrogen sulfide [cytosol]. h2s transport (diffusion), no gene assigned. MetaNetX MNXR31666.
- ATP [cytosol] + H2O [cytosol] + Protoheme [extracellular space] -> ADP [cytosol] + H+ [cytosol] + Protoheme [cytosol] + phosphate [cytosol]. Heme transport via ABC system (EC 3.6.3.41), encoded by SA21269_RS07790 and SA21269_RS07795 and (SA21269_RS05720 or SA21269_RS16000 or SA21269_RS07800). MetaNetX MNXR76153.
- ATP [cytosol] + H2O [cytosol] + Hg2+ [cytosol] -> ADP [cytosol] + H+ [cytosol] + Hg2+ [extracellular space] + phosphate [cytosol]. Mercury (Hg+2) ABC transporter, encoded by SA21269_RS14480. MetaNetX MNXR2956.
- L-histidine [cytosol] <-> L-histidine [extracellular space]. Transport of L-Histidine by Y+ Transporter, encoded by 904749.3.864_16.peg.
- 4-Amino-5-hydroxymethyl-2-methylpyrimidine [extracellular space] + ATP [cytosol] + H2O [cytosol] -> 4-Amino-5-hydroxymethyl-2-methylpyrimidine [cytosol] + ADP [cytosol] + H+ [cytosol] + phosphate [cytosol]. Hydroxymethylpyrimidine transport via ABC, encoded by 904749.3.1321_29.peg or 904749.3.1322_28.peg.
- H+ [extracellular space] + L-isoleucine [extracellular space] <-> H+ [cytosol] + L-isoleucine [cytosol]. L-isoleucine reversible transport via proton symport, encoded by SA21269_RS15640 or SA21269_RS12090 or SA21269_RS14035. MetaNetX MNXR3095.
- L-isoleucine [extracellular space] + Sodium [extracellular space] -> L-isoleucine [cytosol] + Sodium [cytosol]. Transport of L-Isoleucine  via Sodium Symport, encoded by 904749.3.1576_27.peg or 904749.3.1947_27.peg or 904749.3.2261_27.peg. MetaNetX MNXR100823.
- H+ [extracellular space] + Inosine [extracellular space] <-> H+ [cytosol] + Inosine [cytosol]. Inosine Transport in via Proton Symport, Reversible, encoded by SA21269_RS04060. MetaNetX MNXR100850.
- Lactose [extracellular space] + Phosphoenolpyruvate [cytosol] -> Lactose 6-phosphate [cytosol] + Pyruvate [cytosol]. Lactose transport via PEP:Pyr PTS (EC 2.8.3.1), encoded by SA21269_RS07870 or SA21269_RS07875 or SA21269_RS07870. MetaNetX MNXR3198.
- H+ [extracellular space] + L-leucine [extracellular space] <-> H+ [cytosol] + L-leucine [cytosol]. L-leucine reversible transport via proton symport, encoded by SA21269_RS14035 or SA21269_RS12090 or SA21269_RS15640. MetaNetX MNXR3223.
- L-leucine [extracellular space] + Sodium [extracellular space] -> L-leucine [cytosol] + Sodium [cytosol]. Transport of L-Leucine via Sodium Symport, encoded by 904749.3.1576_27.peg or 904749.3.1947_27.peg or 904749.3.2261_27.peg. MetaNetX MNXR101056.
- H+ [extracellular space] + L-lysine [cytosol] -> H+ [cytosol] + L-lysine [extracellular space]. L-lysine transport out via proton antiport (cytoplasm to extracellular), encoded by SA21269_RS09255.
- H+ [extracellular space] + L-lactate [extracellular space] <-> H+ [cytosol] + L-lactate [cytosol]. L-Lactate Reversible Transport via Proton Symport, encoded by SA21269_RS08630 or SA21269_RS16025. MetaNetX MNXR101277.
- L-malate [extracellular space] + Sodium [extracellular space] <-> L-malate [cytosol] + Sodium [cytosol]. na1[c]/malate symporter, encoded by SA21269_RS04755. MetaNetX MNXR27594.
- H+ [extracellular space] + L-malate [extracellular space] <-> H+ [cytosol] + L-malate [cytosol]. L-malate reversible transport via proton symport, encoded by SA21269_RS04755. MetaNetX MNXR3409.
- ATP [cytosol] + H2O [cytosol] + Maltohexaose [extracellular space] -> ADP [cytosol] + H+ [cytosol] + Maltohexaose [cytosol] + phosphate [cytosol]. maltohexaose transport via ABC system, encoded by SA21269_RS15530 or SA21269_RS15525 or SA21269_RS15540 or SA21269_RS15535. MetaNetX MNXR55687.
- ATP [cytosol] + H2O [cytosol] + maltotriose [extracellular space] -> ADP [cytosol] + H+ [cytosol] + maltotriose [cytosol] + phosphate [cytosol]. Maltotriose transport via ABC system (EC 3.6.3), encoded by SA21269_RS15540 and SA21269_RS15530 and SA21269_RS15535 and SA21269_RS15525. MetaNetX MNXR55689.
- ATP [cytosol] + H2O [cytosol] + Maltose [extracellular space] -> ADP [cytosol] + H+ [cytosol] + Maltose [cytosol] + phosphate [cytosol]. maltose transport via ABC system (EC 3.6.3.19), encoded by SA21269_RS15540 or SA21269_RS15540 or (SA21269_RS15535 and SA21269_RS15530 and SA21269_RS15525). MetaNetX MNXR3403.
- Maltose [extracellular space] + Phosphoenolpyruvate [cytosol] -> Maltose 6-phosphate [cytosol] + Pyruvate [cytosol]. maltose transport via PEP:Pyr PTS, encoded by SA21269_RS04545 and SA21269_RS10770 and unknown gene and SA21269_RS04545. MetaNetX MNXR3404.
- D-Mannose 6-phosphate [extracellular space] + 2 phosphate [cytosol] -> D-Mannose 6-phosphate [cytosol] + 2 phosphate [extracellular space]. Mannose-6-phosphate transport via phosphate antiport, encoded by SA21269_RS15500. MetaNetX MNXR3419.
- ATP [cytosol] + H2O [cytosol] + D-Mannose [extracellular space] -> ADP [cytosol] + H+ [cytosol] + D-Mannose [cytosol] + phosphate [cytosol]. mannose transport via ABC transporter, no gene assigned.
- D-Mannose [extracellular space] + Phosphoenolpyruvate [cytosol] -> D-Mannose 6-phosphate [cytosol] + Pyruvate [cytosol]. D-mannose transport via PEP:Pyr PTS, encoded by SA21269_RS17180 and SA21269_RS17180 and SA21269_RS17180 and unknown gene and SA21269_RS10770. MetaNetX MNXR3429.
- ATP [cytosol] + H2O [cytosol] + L-methionyl-L-alanine [extracellular space] -> ADP [cytosol] + H+ [cytosol] + L-methionyl-L-alanine [cytosol] + phosphate [cytosol]. L-methionyl-L-alanine transport via ABC system, encoded by (SA21269_RS05950 or SA21269_RS05990) or (SA21269_RS05965 or SA21269_RS05985) or SA21269_RS13330 or SA21269_RS04580. MetaNetX MNXR79907.
- ATP [cytosol] + H2O [cytosol] + D-Methionine [extracellular space] -> ADP [cytosol] + H+ [cytosol] + D-Methionine [cytosol] + phosphate [cytosol]. D-methionine transport via ABC system, encoded by (SA21269_RS11005 or SA21269_RS09325) and unknown gene and (SA21269_RS09320 or SA21269_RS11010). MetaNetX MNXR3489.
- ATP [cytosol] + H2O [cytosol] + L-Methionine Sulfoxide [extracellular space] -> ADP [cytosol] + H+ [cytosol] + L-Methionine Sulfoxide [cytosol] + phosphate [cytosol]. L-methionine S-oxide transport via ABC system, encoded by unknown gene and (SA21269_RS09320 or SA21269_RS11010) and (SA21269_RS09325 or SA21269_RS11005). MetaNetX MNXR3496.
- ATP [cytosol] + H2O [cytosol] + L-methionine-R-sulfoxide [extracellular space] -> ADP [cytosol] + H+ [cytosol] + L-methionine-R-sulfoxide [cytosol] + phosphate [cytosol]. L-methionine R-oxide transport via ABC system, encoded by unknown gene and (SA21269_RS09320 or SA21269_RS11010) and (SA21269_RS11005 or SA21269_RS09325). MetaNetX MNXR27805.
- ATP [cytosol] + H2O [cytosol] + L-methionine [extracellular space] -> ADP [cytosol] + H+ [cytosol] + L-methionine [cytosol] + phosphate [cytosol]. L-methionine transport via ABC system, encoded by 904749.3.1037_23.peg or 904749.3.1039_25.peg or 904749.3.1357_25.peg or 904749.3.1358_24.peg or 904749.3.1359_23.peg or 904749.3.349_23.peg. MetaNetX MNXR3503.
- H+ [extracellular space] + L-methionine [extracellular space] <-> H+ [cytosol] + L-methionine [cytosol]. L-methionine reversible transport via proton symport, encoded by 904749.3.874.peg.
- Menaquinone 8 [cytosol] <-> Menaquinone 8 [extracellular space]. Menaquinone Secretion/ Uptake (Menaquinone 8), no gene assigned.
- D-Mannitol [extracellular space] + Phosphoenolpyruvate [cytosol] -> D-Mannitol 1-phosphate [cytosol] + Pyruvate [cytosol]. mannitol transport via PEP:Pyr PTS, encoded by SA21269_RS03770 and unknown gene and SA21269_RS10770 and SA21269_RS03770 and SA21269_RS03780. MetaNetX MNXR38088.
- ATP [cytosol] + H2O [cytosol] + Mn2+ [extracellular space] -> ADP [cytosol] + H+ [cytosol] + Mn2+ [cytosol] + phosphate [cytosol]. manganese transport via ABC system (EC 3.6.3.35), encoded by SA21269_RS15130 and SA21269_RS15125 and SA21269_RS15135 and unknown gene. MetaNetX MNXR19986.
- H+ [extracellular space] + Mn2+ [extracellular space] -> H+ [cytosol] + Mn2+ [cytosol]. manganese transport in via proton symport, encoded by SA21269_RS10655. MetaNetX MNXR69476.
- Menaquinone 7 [cytosol] -> Menaquinone 7 [extracellular space]. Menaquinone 7 secretion, no gene assigned.
- H+ [cytosol] + Nicotinate [cytosol] <-> H+ [extracellular space] + Nicotinate [extracellular space]. Nicotinic acid transport by proton symport reversible, no gene assigned.
- H+ [extracellular space] + Sodium [cytosol] -> H+ [cytosol] + Sodium [extracellular space]. sodium transport out via proton antiport, encoded by (SA21269_RS13495 or SA21269_RS12275 or SA21269_RS05880) or ((SA21269_RS13495 or SA21269_RS12275 or SA21269_RS05880) and SA21269_RS08290).
- H+ [cytosol] + Nicotinamide [cytosol] <-> H+ [extracellular space] + Nicotinamide [extracellular space]. Nicotinamide transport by proton symport reversible, no gene assigned. MetaNetX MNXR29121.
- H+ [extracellular space] + Neoprontosil [extracellular space] <-> H+ [cytosol] + Neoprontosil [cytosol]. Neoprontosil transport via proton symport, no gene assigned.
- Ammonium [extracellular space] <-> Ammonium [cytosol]. Transport of Ammonium ion (EC 3.2.1.18), no gene assigned. MetaNetX MNXR82602.
- ATP [cytosol] + H2O [cytosol] + nickel [extracellular space] -> ADP [cytosol] + H+ [cytosol] + nickel [cytosol] + phosphate [cytosol]. nickel transport via ABC system (EC 3.6.3.24), encoded by SA21269_RS04770. MetaNetX MNXR19978.
- H+ [extracellular space] + Nitrate [extracellular space] -> H+ [cytosol] + Nitrate [cytosol]. nitrate transport in via proton symport, encoded by SA21269_RS08740. MetaNetX MNXR3846.
- Nitrite [cytosol] + Nitrate [extracellular space] -> Nitrite [extracellular space] + Nitrate [cytosol]. nitrate transport in via nitrite antiport, encoded by 904749.3.935_9.peg.
- O2 [extracellular space] -> O2 [cytosol]. O2 transport in via diffusion, no gene assigned.
- H+ [extracellular space] + Olsalazine [extracellular space] <-> H+ [cytosol] + Olsalazine [cytosol]. Olsalazine transport via proton symport, no gene assigned.
- ATP [cytosol] + H2O [cytosol] + Lead [cytosol] -> ADP [cytosol] + H+ [cytosol] + Lead [extracellular space] + phosphate [cytosol]. Lead (Pb+2) ABC transporter, encoded by SA21269_RS14480. MetaNetX MNXR94339.
- Pimelate [extracellular space] <-> Pimelate [cytosol]. pimelate transport via diffusion, reversible, no gene assigned.
- ATP [cytosol] + H2O [cytosol] + phosphate [extracellular space] -> ADP [cytosol] + H+ [cytosol] + 2 phosphate [cytosol]. phosphate transport via ABC system (EC 3.6.3.27), encoded by SA21269_RS11990 and SA21269_RS11980 and SA21269_RS11985 and SA21269_RS11995. MetaNetX MNXR4293.
- H+ [extracellular space] + phosphate [extracellular space] -> H+ [cytosol] + phosphate [cytosol]. PIt6b irreversible, encoded by SA21269_RS13250.
- 3 Sodium [extracellular space] + phosphate [extracellular space] -> 3 Sodium [cytosol] + phosphate [cytosol]. PIt7ir, encoded by SA21269_RS16050.
- Sodium [extracellular space] + (R)-Pantothenate [extracellular space] -> Sodium [cytosol] + (R)-Pantothenate [cytosol]. Pantothenate sodium symporter, encoded by 904749.3.1108_1.peg. MetaNetX MNXR103054.
- H+ [cytosol] + Diphosphate [cytosol] -> H+ [extracellular space] + Diphosphate [extracellular space]. Diphosphate export via proton symport, encoded by SA21269_RS13250. MetaNetX MNXR29077.
- H+ [extracellular space] + Prontosil [extracellular space] <-> H+ [cytosol] + Prontosil [cytosol]. Prontosil transport via proton symport, no gene assigned.
- L-proline [extracellular space] <-> L-proline [cytosol]. Transport of Proline via Pat4, encoded by SA21269_RS12550. MetaNetX MNXR4457.
- H+ [extracellular space] + L-proline [extracellular space] -> H+ [cytosol] + L-proline [cytosol]. L proline transport in via proton symport, encoded by SA21269_RS12550.
- Sodium [extracellular space] + L-proline [extracellular space] -> Sodium [cytosol] + L-proline [cytosol]. Na+/Proline-L Symporter, encoded by SA21269_RS09680. MetaNetX MNXR103197.
- ATP [cytosol] + H2O [cytosol] + Putrescine [extracellular space] -> ADP [cytosol] + H+ [cytosol] + phosphate [cytosol] + Putrescine [cytosol]. Putrescine-ABC transport (EC 3.6.3.31), encoded by unknown gene and SA21269_RS10670 and SA21269_RS10680 and SA21269_RS10685 and unknown gene and SA21269_RS10675 and unknown gene. MetaNetX MNXR29076.
- H+ [extracellular space] + Riboflavin [extracellular space] <-> H+ [cytosol] + Riboflavin [cytosol]. riboflavin transport in via proton symport reversible, encoded by SA21269_RS16450. MetaNetX MNXR4624.
- ATP [cytosol] + H2O [cytosol] + Riboflavin [extracellular space] -> ADP [cytosol] + H+ [cytosol] + phosphate [cytosol] + Riboflavin [cytosol]. Riboflavin Transport (ATP Dependent), encoded by 904749.3.2421.peg. MetaNetX MNXR104031.
- Phosphoenolpyruvate [cytosol] + Salicin [extracellular space] -> Pyruvate [cytosol] + Salicin 6-phosphate [cytosol]. salicin transport via PEP:Pyr PTS, encoded by unknown genes and SA21269_RS10770 and unknown gene. MetaNetX MNXR55898.
- H+ [extracellular space] + Sulfanilamide [extracellular space] <-> H+ [cytosol] + Sulfanilamide [cytosol]. Sulfanilamide transport via proton symport, no gene assigned.
- Phosphoenolpyruvate [cytosol] + D-glucitol [extracellular space] -> Pyruvate [cytosol] + D-Sorbitol 6-phosphate [cytosol]. D sorbitol transport via PEPPyr PTS, encoded by unknown genes and SA21269_RS10770 and unknown genes. MetaNetX MNXR4785.
- H+ [extracellular space] + L-serine [extracellular space] <-> H+ [cytosol] + L-serine [cytosol]. L-serine reversible transport via proton symport, encoded by SA21269_RS13500 or SA21269_RS05175. MetaNetX MNXR104352.
- ATP [cytosol] + H2O [cytosol] + Siroheme [extracellular space] -> ADP [cytosol] + H+ [cytosol] + phosphate [cytosol] + Siroheme [cytosol]. Siroheme transport via ABC system, no gene assigned.
- H+ [extracellular space] + sulfate [extracellular space] <-> H+ [cytosol] + sulfate [cytosol]. sulfate transport in via proton symport, no gene assigned. MetaNetX MNXR4870.
- ATP [cytosol] + H2O [cytosol] + Spermidine [extracellular space] -> ADP [cytosol] + H+ [cytosol] + phosphate [cytosol] + Spermidine [cytosol]. spermidine transport via ABC system (EC 3.6.3.31), encoded by unknown gene and SA21269_RS10670 and SA21269_RS10680 and SA21269_RS10685 and unknown gene and SA21269_RS10675 and unknown gene. MetaNetX MNXR29075.
- H+ [extracellular space] + Sulfasalazine [extracellular space] <-> H+ [cytosol] + Sulfasalazine [cytosol]. Sulfasalazine transport via proton symport, no gene assigned.
- H+ [extracellular space] + Succinate [extracellular space] <-> H+ [cytosol] + Succinate [cytosol]. succinate transport via proton symport, no gene assigned. MetaNetX MNXR4949.
- Phosphoenolpyruvate [cytosol] + Sucrose [extracellular space] -> Pyruvate [cytosol] + Sucrose 6-phosphate [cytosol]. sucrose transport via PEP:Pyr PTS (EC 2.7.1.69), encoded by unknown gene and SA21269_RS10770 and SA21269_RS08695 and SA21269_RS08695. MetaNetX MNXR4963.
- H+ [extracellular space] + Sulfapyridine [extracellular space] <-> H+ [cytosol] + Sulfapyridine [cytosol]. Sulfapyridine transport via proton symport, no gene assigned.
- H+ [extracellular space] + 1,2,4-Triaminobenzene [extracellular space] <-> H+ [cytosol] + 1,2,4-Triaminobenzene [cytosol]. 1 2 4-Triaminobenzene transport via proton symport, no gene assigned.
- H+ [extracellular space] + Thymidine [extracellular space] <-> H+ [cytosol] + Thymidine [cytosol]. Thymidine Transport in via Proton Symport Reversible, encoded by SA21269_RS04060. MetaNetX MNXR5042.
- Sodium [extracellular space] + Thymidine [extracellular space] -> Sodium [cytosol] + Thymidine [cytosol]. Thymidine Transport in via Sodium Symport, encoded by SA21269_RS13995. MetaNetX MNXR104819.
- ATP [cytosol] + H2O [cytosol] + Thiamin [extracellular space] -> ADP [cytosol] + H+ [cytosol] + phosphate [cytosol] + Thiamin [cytosol]. thiamine transport via ABC system, encoded by SA21269_RS10810 and SA21269_RS10815 and unknown gene. MetaNetX MNXR5051.
- H+ [extracellular space] + Trimethylamine N-oxide [extracellular space] <-> H+ [cytosol] + Trimethylamine N-oxide [cytosol]. Trimethylamine N-oxide transport via proton symport, reversible, no gene assigned.
- H+ [extracellular space] + trimethylamine [extracellular space] <-> H+ [cytosol] + trimethylamine [cytosol]. Trimethylamine transport via proton symport, reversible, no gene assigned.
- Phosphoenolpyruvate [cytosol] + Trehalose [extracellular space] -> Pyruvate [cytosol] + alpha,alpha-Trehalose 6-phosphate [cytosol]. trehalose transport via PEP:Pyr PTS (EC 2.7.1.69), encoded by SA21269_RS10950 and SA21269_RS10950 and unknown gene and SA21269_RS10770. MetaNetX MNXR5126.
- H+ [extracellular space] + uracil [extracellular space] -> H+ [cytosol] + uracil [cytosol]. uracil transport in via proton symport, encoded by SA21269_RS10135.
- Urea [extracellular space] <-> Urea [cytosol]. Urea Transport via Facilitate Diffusion, encoded by SA21269_RS08215. MetaNetX MNXR105156.
- H+ [extracellular space] + Uridine [extracellular space] <-> H+ [cytosol] + Uridine [cytosol]. Uridine Transport in via Proton Symport Reversible, encoded by SA21269_RS04060. MetaNetX MNXR5310.
- Sodium [extracellular space] + Uridine [extracellular space] -> Sodium [cytosol] + Uridine [cytosol]. Uridine Transport in via Sodium Symport, encoded by SA21269_RS13995. MetaNetX MNXR105167.
- H+ [extracellular space] + L-valine [extracellular space] <-> H+ [cytosol] + L-valine [cytosol]. L-valine reversible transport via proton symport, encoded by SA21269_RS15640 or SA21269_RS14035 or SA21269_RS12090. MetaNetX MNXR5323.
- Sodium [extracellular space] + L-valine [extracellular space] -> Sodium [cytosol] + L-valine [cytosol]. L-Valine Transport in via Sodium Symport, encoded by 904749.3.1576_27.peg or 904749.3.1947_27.peg or 904749.3.2261_27.peg. MetaNetX MNXR105189.
- H+ [extracellular space] + Xanthine [extracellular space] -> H+ [cytosol] + Xanthine [cytosol]. xanthine transport in via proton symport, encoded by 904749.3.2600.peg.
- ATP [cytosol] + H2O [cytosol] + Zinc [extracellular space] -> ADP [cytosol] + H+ [cytosol] + phosphate [cytosol] + Zinc [cytosol]. zinc transport via ABC system (EC 3.6.3.5), encoded by unknown gene and SA21269_RS16840 and SA21269_RS16845. MetaNetX MNXR5385.
- L-glutamate [extracellular space] + Sodium [extracellular space] -> L-glutamate [cytosol] + Sodium [cytosol]. Major Facilitator (Mfs) Tcdb:2.A.18.6.3, encoded by SA21269_RS08515.
- formaldehyde [extracellular space] <-> formaldehyde [cytosol]. Free Diffusion, no gene assigned. MetaNetX MNXR99238.
- L-arginine [extracellular space] + Ornithine [cytosol] <-> L-arginine [cytosol] + Ornithine [extracellular space]. Y+Lat2 Utilized Transport, encoded by 904749.3.1224.peg or 904749.3.2575.peg. MetaNetX MNXR30738.
- Chloride [extracellular space] <-> Chloride [cytosol]. Major Facilitator(MFS) TCDB:2.A.1.14.6, no gene assigned. MetaNetX MNXR1218.
- Adenosylcobalamin [extracellular space] + ATP [cytosol] + H2O [cytosol] -> Adenosylcobalamin [cytosol] + ADP [cytosol] + H+ [cytosol] + phosphate [cytosol]. Adenosylcobalamin transport via ABC system, encoded by 904749.3.1635_55.peg. MetaNetX MNXR79875.
- Adenosylcobalamin [cytosol] <-> Adenosylcobalamin [extracellular space]. release of B12 by simple diffusion, reversible, no gene assigned.
- ATP [cytosol] + Cob(I)alamin [extracellular space] + H2O [cytosol] -> ADP [cytosol] + Cob(I)alamin [cytosol] + H+ [cytosol] + phosphate [cytosol]. Cob(1)alamin transport via ABC system (EC 3.6.3.33), no gene assigned. MetaNetX MNXR81871.
- Cob(I)alamin [cytosol] -> Cob(I)alamin [extracellular space]. Cobalamin secretion, no gene assigned.
- ATP [cytosol] + Cu2+ [extracellular space] + H2O [cytosol] -> ADP [cytosol] + Cu2+ [cytosol] + H+ [cytosol] + phosphate [cytosol]. Copper transport via ABC system (EC 3.6.3.4), encoded by SA21269_RS14480. MetaNetX MNXR19990.
- ATP [cytosol] + Cu2+ [cytosol] + H2O [cytosol] -> ADP [cytosol] + Cu2+ [extracellular space] + H+ [cytosol] + phosphate [cytosol]. Copper export via ATPase (EC 3.6.3, 3.6.3.4), encoded by SA21269_RS14480. MetaNetX MNXR19990.
- ATP [cytosol] + H2O [cytosol] + potassium [extracellular space] -> ADP [cytosol] + H+ [extracellular space] + potassium [cytosol] + phosphate [cytosol]. H+/K+ Gastric/Non-Gastric P-ATPase And ABC ATPase (EC 3.6.3.10, 3.6.3.12), encoded by SA21269_RS17550 or SA21269_RS17555 or SA21269_RS17545. MetaNetX MNXR100657.
- potassium [extracellular space] <-> potassium [cytosol]. potassium transport via uniport reversible (facilitated diffusion), no gene assigned. MetaNetX MNXR3189.
- H+ [extracellular space] + potassium [cytosol] -> H+ [cytosol] + potassium [extracellular space]. potassium proton antiporter irreversible, encoded by SA21269_RS10750.
- potassium [cytosol] + Ammonium [extracellular space] -> potassium [extracellular space] + Ammonium [cytosol]. ammonium transport out via K+ antiport, encoded by SA21269_RS07330. MetaNetX MNXR83450.
- ATP [cytosol] + H2O [cytosol] + magnesium [extracellular space] -> ADP [cytosol] + H+ [cytosol] + magnesium [cytosol] + phosphate [cytosol]. magnesium transport via ABC system (EC 3.6.3.2), no gene assigned. MetaNetX MNXR3513.
- magnesium [cytosol] <-> magnesium [extracellular space]. magnesium transport in/out via permease (no H+), encoded by SA21269_RS08525 or SA21269_RS08690. MetaNetX MNXR3516.
- ATP [cytosol] + H2O [cytosol] + D-ribose [cytosol] -> ADP [cytosol] + H+ [cytosol] + phosphate [cytosol] + D-ribose [extracellular space]. D-ribose transport out via ABC system, encoded by unknown gene and SA21269_RS04395 and unknown genes. MetaNetX MNXR69860.
- ATP [cytosol] + H2O [cytosol] + D-ribose [extracellular space] -> ADP [cytosol] + H+ [cytosol] + phosphate [cytosol] + D-ribose [cytosol]. D-ribose transport via ABC system (EC 3.6.3.17), encoded by unknown genes and SA21269_RS04395 and unknown gene) or SA21269_RS04390. MetaNetX MNXR69860.